Phospholipid Biosynthesis CL(16:1(9Z)/17:0cycw7/18:1(9Z)/18:1(9Z)) (SMP0121893, PW123201)

Organism: Pseudomonas aeruginosa
Category: Metabolite Pathway / Metabolic
Propagated by homology from SMP0001583

Summary
Phospholipids are membrane components in P. aeruginosa. All phospholipids contain sn-glycerol-3-phosphate esterified with fatty acids at the sn-1 and sn-2 positions. The reaction starts from a glycerone phosphate (dihydroxyacetone phosphate) produced in glycolysis. The glycerone phosphate is transformed into an sn-glycerol 3-phosphate (glycerol 3 phosphate) by NADPH-driven glycerol-3-phosphate dehydrogenase. sn-Glycerol 3-phosphate is transformed to a 1-acyl-sn-glycerol 3-phosphate (lysophosphatidic acid). This can be achieved by an sn-glycerol-3-phosphate acyltransferase that interacts either with a long-chain acyl-CoA or with an acyl-[acp]. The 1-acyl-sn-glycerol 3-phosphate is transformed into a 1,2-diacyl-sn-glycerol 3-phosphate (phosphatidic acid) through a 1-acylglycerol-3-phosphate O-acyltransferase. This compound is then converted into a CPD-diacylglycerol through a CTP phosphatidate cytididyltransferase. CPD-diacylglycerol can be transformed either into an L-1-phosphatidylserine or an L-1-phosphatidylglycerol-phosphate through a phosphatidylserine synthase or a phosphatidylglycerophosphate synthase, respectively. The L-1-phosphatidylserine transforms into L-1-phosphatidylethanolamine through a phosphatidylserine decarboxylase. On the other hand, L-1-phosphatidylglycerol-phosphate gets transformed into an L-1-phosphatidyl-glycerol through a phosphatidylglycerophosphatase. These 2 products combine to produce a cardiolipin and an ethanolamine. The L-1 phosphatidyl-glycerol can also interact with cardiolipin synthase resulting in a glycerol and a cardiolipin.

Proteins
Cardiolipin synthase A (clsA, B7V5T6); acyl-[acp]; Phosphatidylserine decarboxylase proenzyme (psd, A6VD70); Glycerol-3-phosphate acyltransferase (plsB, B7V2U0)

Metabolites
9,10-Methylenehexadecanoyl-CoA; CDP-DG(16:1(9Z)/17:0cycw7); CDP-DG(18:1(9Z)/18:1(9Z)); CL(16:1(9Z)/17:0cycw7/18:1(9Z)/18:1(9Z)); Carbon dioxide; Coenzyme A; Cytidine monophosphate; Cytidine triphosphate; Dihydroxyacetone phosphate; Ethanolamine; Glycerol; Glycerol 3-phosphate; Hydrogen Ion; L-Serine; LPA(16:1(9Z)/0:0); NADP; NADPH; PA(16:1(9Z)/17:0cycw7); PE(16:1(9Z)/17:0cycw7); PG(16:1(9Z)/17:0cycw7); PG(18:1(9Z)/18:1(9Z)); PGP(18:1(9Z)/18:1(9Z)); PS(16:1(9Z)/17:0cycw7); Palmitoleyl-CoA; Phosphate; Pyrophosphate; Water; a holo-[acyl-carrier protein]

Steps
1. Dihydroxyacetone phosphate + Hydrogen Ion + NADPH => NADP + Glycerol 3-phosphate; catalyst: glycerol-3-phosphate dehydrogenase (aerobic); EC 1.1.1.94
2. Palmitoleyl-CoA + Glycerol 3-phosphate => Coenzyme A + LPA(16:1(9Z)/0:0); catalyst: Glycerol-3-phosphate acyltransferase (plsB)
3. LPA(16:1(9Z)/0:0) + acyl-[acp] => a holo-[acyl-carrier protein] + PA(16:1(9Z)/17:0cycw7); EC 2.3.1.51
4. Cytidine triphosphate + Hydrogen Ion + PA(16:1(9Z)/17:0cycw7) => CDP-DG(16:1(9Z)/17:0cycw7) + Pyrophosphate
5. CDP-DG(16:1(9Z)/17:0cycw7) + L-Serine => Cytidine monophosphate + Hydrogen Ion + PS(16:1(9Z)/17:0cycw7)
6. Hydrogen Ion + PS(16:1(9Z)/17:0cycw7) => PE(16:1(9Z)/17:0cycw7) + Carbon dioxide; catalyst: Phosphatidylserine decarboxylase proenzyme (psd)
7. LPA(16:1(9Z)/0:0) + 9,10-Methylenehexadecanoyl-CoA => Coenzyme A + PA(16:1(9Z)/17:0cycw7)
8. acyl-[acp] + Glycerol 3-phosphate => a holo-[acyl-carrier protein] + LPA(16:1(9Z)/0:0); catalyst: Glycerol-3-phosphate acyltransferase (plsB); EC 2.3.1.15
9. CDP-DG(18:1(9Z)/18:1(9Z)) + Glycerol 3-phosphate => Cytidine monophosphate + Hydrogen Ion + PGP(18:1(9Z)/18:1(9Z)); EC 2.7.8.5
10. Water + PGP(18:1(9Z)/18:1(9Z)) => PG(18:1(9Z)/18:1(9Z)) + Phosphate; catalyst: phosphatidylglycerophosphatase
11. PG(16:1(9Z)/17:0cycw7) + PG(18:1(9Z)/18:1(9Z)) => Glycerol + CL(16:1(9Z)/17:0cycw7/18:1(9Z)/18:1(9Z)); catalyst: cardiolipin synthase (clsA); EC 2.7.8.-
12. PE(16:1(9Z)/17:0cycw7) + PG(18:1(9Z)/18:1(9Z)) => Ethanolamine + CL(16:1(9Z)/17:0cycw7/18:1(9Z)/18:1(9Z))

Linked pathways
Glycolysis and Pyruvate Dehydrogenase (SMP0000807) via Dihydroxyacetone phosphate

References
PMID 17038190, PMID 28767643, PMID 8654980, PMID 10984043, PMID 19047519